37734.92 (emmamglass/PATHGENN): Pyrimidine metabolism
Organism: Enterococcus casseliflavus
62 reactions and 55 genes.
The model file names no subsystems; reactions are grouped by the subsystem or pathway that their identifiers have in BiGG, VMH, KEGG or MetaCyc, so a group may be only a fragment of its pathway.
Gene identifiers with a prefix, such as ecas:ECBG_00986, appear to be sequence matches in KEGG and can belong to other species.

- PPi + Orotidylic acid + H+ <=> PRPP + Orotate in the cytosol. OPRT (EC 2.4.2.10), encoded by ecas:ECBG_00986 or acou:A5CBH24_14940.
- Uracil + PRPP => PPi + H+ + UMP in the cytosol. UMP diphosphorylase (EC 2.4.2.9), encoded by ecas:ECBG_02360 or ecas:ECBG_00995.
- UMP + H2O => Uridine + Phosphate in the cytosol. Rxnqt-4150 (EC 3.1.3.5), encoded by nmk:CHR53_23625 or bih:BIP78_1623 or tco:Theco_1499 or pasa:BAOM_4499.
- H2O + H+ + Cytidine <=> NH3 + Uridine in the cytosol. Cytidine Deaminase (EC 3.5.4.5), encoded by ega:AL523_15080 or ecas:ECBG_01366 or sagp:V193_04415.
- Phosphate + Uridine <=> Uracil + Ribose 1-phosphate in the cytosol. Uridine:Phosphate Alpha-D-Ribosyltransferase (EC 2.4.2.2, 2.4.2.3), encoded by ega:AL523_06280.
- Phosphate + Deoxyuridine <=> Uracil + deoxyribose-1-phosphate in the cytosol. deoxyuridine:orthophosphate 2-deoxy-D-ribosyltransferase (EC 2.4.2.1, 2.4.2.23, 2.4.2.3), encoded by ega:AL523_06320 or ega:AL523_06280 or ecas:ECBG_01373.
- Phosphate + Thymidine <=> deoxyribose-1-phosphate + Thymine in the cytosol. Thymidine:Phosphate Deoxy-Alpha-D-Ribosyltransferase (EC 2.4.2.2, 2.4.2.4), encoded by ega:AL523_06280.
- 5-Methylcytosine + H2O + H+ <=> Thymine + NH3 in the cytosol. 5-Methylcytosine aminohydrolase (EC 3.5.4.1), encoded by ecas:ECBG_00307 or sfa:Sfla_2548 or mmed:Mame_02842.
- Cytosine + Ribose 1-phosphate => Phosphate + Cytidine in the cytosol. Cytidine:orthophosphate alpha-D-ribosyltransferase (EC 2.4.2.2), encoded by ega:AL523_06280.
- dCTP + Cytidine <=> CMP + H+ + dCDP in the cytosol. dCTP:cytidine 5'-phosphotransferase (EC 2.7.1.48), encoded by ecas:ECBG_02381.
- CDP + trdrd <=> dCDP + H2O + trdox in the cytosol. 2'-Deoxycytidine diphosphate:oxidized-thioredoxin 2'-oxidoreductase (EC 1.17.4.1), encoded by amt:Amet_4520 or ega:AL523_08615 or ecas:ECBG_00059 or jpo:G7058_09485.
- Uridine + dCTP <=> H+ + UMP + dCDP in the cytosol. dCTP:uridine 5'-phosphotransferase (EC 2.7.1.48), encoded by ecas:ECBG_02381.
- ITP + Uridine <=> IDP + H+ + UMP in the cytosol. ITP:uridine 5'-phosphotransferase (EC 2.7.1.48), encoded by ecas:ECBG_02381.
- ITP + Cytidine <=> CMP + H+ + IDP in the cytosol. ITP:cytidine 5'-phosphotransferase (EC 2.7.1.48), encoded by ecas:ECBG_02381.
- Uridine + dUTP <=> H+ + UMP + dUDP in the cytosol. dUTP:uridine 5'-phosphotransferase (EC 2.7.1.48), encoded by ecas:ECBG_02381.
- dGTP + Uridine <=> H+ + UMP + dGDP in the cytosol. dGTP:uridine 5'-phosphotransferase (EC 2.7.1.48), encoded by ecas:ECBG_02381.
- GTP + Uridine <=> GDP + H+ + UMP in the cytosol. GTP:uridine 5'-phosphotransferase (EC 2.7.1.48), encoded by ecas:ECBG_02381.
- UTP + Uridine <=> UDP + H+ + UMP in the cytosol. UTP:uridine 5'-phosphotransferase (EC 2.7.1.48), encoded by ecas:ECBG_02381.
- Uridine + TTP <=> H+ + UMP + dTDP in the cytosol. dTTP:uridine 5'-phosphotransferase (EC 2.7.1.48), encoded by ecas:ECBG_02381.
- ATP + Uridine <=> ADP + H+ + UMP in the cytosol. ATP:uridine 5'-phosphotransferase (EC 2.7.1.48), encoded by ecas:ECBG_02381.
- dATP + Uridine <=> H+ + UMP + dADP in the cytosol. dATP:uridine 5'-phosphotransferase (EC 2.7.1.48), encoded by ecas:ECBG_02381.
- ATP + H+ + UMP <=> ADP + UDP in the cytosol. Ump Kinase (EC 2.7.4.14, 2.7.4.22, 2.7.4.4), encoded by ega:AL523_10235 or ecas:ECBG_01869.
- dATP + Cytidine <=> CMP + H+ + dADP in the cytosol. dATP:cytidine 5'-phosphotransferase (EC 2.7.1.48), encoded by ecas:ECBG_02381.
- TTP + Cytidine <=> dTDP + CMP + H+ in the cytosol. dTTP:cytidine 5'-phosphotransferase (EC 2.7.1.48), encoded by ecas:ECBG_02381.
- ATP + H+ + dTMP <=> ADP + dTDP in the cytosol. Thymidylate Kinase (EC 2.7.4.12, 2.7.4.13, 2.7.4.9), encoded by ecas:ECBG_02050.
- dGTP + Cytidine <=> CMP + H+ + dGDP in the cytosol. dGTP:cytidine 5'-phosphotransferase (EC 2.7.1.48), encoded by ecas:ECBG_02381.
- UDP + trdrd <=> dUDP + H2O + trdox in the cytosol. 2'-Deoxyuridine 5'-diphosphate:oxidized-thioredoxin (EC 1.17.4.1), encoded by amt:Amet_4520 or ega:AL523_08615 or ecas:ECBG_00059 or jpo:G7058_09485.
- dUTP + Cytidine <=> CMP + H+ + dUDP in the cytosol. dUTP:cytidine 5'-phosphotransferase (EC 2.7.1.48), encoded by ecas:ECBG_02381.
- ATP + H+ + dUMP <=> ADP + dUDP in the cytosol. ATP:dUMP phosphotransferase (EC 2.7.4.4, 2.7.4.9), encoded by ecas:ECBG_02050.
- trdox + NADPH + H+ <=> trdrd + NADP in the cytosol. Thioredoxin Reductase (Nadph) (EC 1.6.4.5, 1.8.1.9), encoded by ecas:ECBG_00702 or kan:IMCC3317_37380 or tfa:BW733_11380 or sphz:E3D81_00260 or taci:TDSAC_0959 or tum:CBW65_01530 or emt:CPZ25_015905 or cov:EKO29_13280.
- ATP + H+ + dCMP <=> ADP + dCDP in the cytosol. Cytidylate Kinase (EC 2.7.4.14, 2.7.4.25), encoded by ega:AL523_10235.
- H2O + dCDP => Phosphate + 2 H+ + dCMP in the cytosol. dCDP nucleotidohydrolase (EC 3.6.1.12, 3.6.1.6), encoded by enm:EBS_0088.
- dCMP + H2O => Deoxycytidine + Phosphate in the cytosol. 5'-Nucleotidase (Dcmp) (EC 3.1.3.-, 3.1.3.5), encoded by nmk:CHR53_23625 or bih:BIP78_1623 or tco:Theco_1499 or pasa:BAOM_4499 or sse:Ssed_2345.
- H2O + H+ + Deoxycytidine <=> NH3 + Deoxyuridine in the cytosol. Deoxycytidine aminohydrolase (EC 3.5.4.14, 3.5.4.5), encoded by ega:AL523_15080 or ecas:ECBG_01366 or sagp:V193_04415.
- ATP + Deoxyuridine <=> ADP + H+ + dUMP in the cytosol. ATP:deoxyuridine 5'-phosphotransferase (EC 2.7.1.21), encoded by ecas:ECBG_02355.
- dUMP + H2O => Deoxyuridine + Phosphate in the cytosol. 5'-Nucleotidase (Dump) (EC 3.1.3.5), encoded by nmk:CHR53_23625 or bih:BIP78_1623 or tco:Theco_1499 or pasa:BAOM_4499 or sse:Ssed_2345.
- H2O + H+ + dCMP <=> NH3 + dUMP in the cytosol. Dcmp Aminohydrolase (EC 3.5.4.12), encoded by ega:AL523_12325.
- 5-10-Methylenetetrahydrofolate + dUMP => dTMP + Dihydrofolate in the cytosol. 5,10-Methylenetetrahydrofolate:dUMP C-methyltransferase (EC 2.1.1.45), encoded by ecas:ECBG_01935.
- dTMP + H2O => Thymidine + Phosphate in the cytosol. 5'-nucleotidase (dTMP) (EC 3.1.3.35, 3.1.3.5), encoded by nmk:CHR53_23625 or bih:BIP78_1623 or tco:Theco_1499 or pasa:BAOM_4499 or sse:Ssed_2345.
- Thymidine + ATP <=> dTMP + ADP + H+ in the cytosol. ATP:thymidine 5'-phosphotransferase (EC 2.7.1.21), encoded by ecas:ECBG_02355.
- UTP + Cytidine <=> UDP + CMP + H+ in the cytosol. UTP:cytidine 5'-phosphotransferase (EC 2.7.1.48), encoded by ecas:ECBG_02381.
- ATP + Cytidine <=> ADP + CMP + H+ in the cytosol. ATP:cytidine 5'-phosphotransferase (EC 2.7.1.-, 2.7.1.213, 2.7.1.48), encoded by ecas:ECBG_02381.
- GTP + Cytidine <=> GDP + CMP + H+ in the cytosol. GTP:cytidine 5'-phosphotransferase (EC 2.7.1.-, 2.7.1.48), encoded by ecas:ECBG_02381.
- NAD + S-Dihydroorotate <=> NADH + H+ + Orotate in the cytosol. (S)-Dihydroorotate:Nad+ Oxidoreductase (EC 1.3.1.14, 1.3.3.2), encoded by ecas:ECBG_00988.
- 2',3'-Cyclic UMP + H2O <=> 3'-UMP + H+ in the cytosol. 2',3'-Cyclic UMP 3'-nucleotidohydrolase (EC 3.1.4.16), encoded by nmk:CHR53_23625 or ecas:ECBG_02423.
- H2O + 3'-UMP => Phosphate + Uridine in the cytosol. 3'-nucleotidase (3'-UMP) (EC 3.1.3.6), encoded by nmk:CHR53_23625 or ecas:ECBG_02423.
- CMP + H2O => Cytidine + Phosphate in the cytosol. Cytidine-5'-Monophosphate Phosphohydrolase (EC 3.1.3.5, 3.1.3.91), encoded by nmk:CHR53_23625 or bih:BIP78_1623 or tco:Theco_1499 or pasa:BAOM_4499.
- 2',3'-Cyclic CMP + H2O <=> 3'-CMP + H+ in the cytosol. 2',3'-Cyclic CMP 3'-nucleotidohydrolase (EC 3.1.4.16), encoded by nmk:CHR53_23625 or ecas:ECBG_02423.
- H2O + 3'-CMP => Phosphate + Cytidine in the cytosol. 3'-nucleotidase (3'-cMP) (EC 3.1.3.6), encoded by nmk:CHR53_23625 or ecas:ECBG_02423.
- Hydracrylic acid + NADP <=> 3-Oxopropanoate + NADPH + H+ in the cytosol. 3-Hydroxypropionate:Nadp+ Oxidoreductase (EC 1.1.1.-, 1.1.1.298), encoded by tum:CBW65_02140.
- H2CO3 + H2O + 2 ATP + L-Glutamine => 2 ADP + Phosphate + L-Glutamate + 2 H+ + Carbamoylphosphate in the cytosol. CARBPSYN-RXN (EC 6.3.5.5), encoded by ega:AL523_13520 or nfn:NFRAN_0026 or haxi:HAALTHF_04080n or ega:AL523_13525.
- L-Aspartate + Carbamoylphosphate => N-Carbamoyl-L-aspartate + Phosphate + H+ in the cytosol. ASPCARBTRANS-RXN (EC 2.1.3.2), encoded by ecas:ECBG_00993.
- H+ + N-Carbamoyl-L-aspartate <=> S-Dihydroorotate + H2O in the cytosol. Dihydroorotase (EC 3.5.2.3), encoded by ecas:ECBG_00586 or ega:AL523_13515.
- O2 + S-Dihydroorotate => H2O2 + Orotate in the cytosol. Dihydroorotate Dehydrogenase (Ambiguous) (EC 1.3.3.1, 1.3.98.1), encoded by ega:AL523_12545.
- Cytosine + H2O + H+ => NH3 + Uracil in the cytosol. Cytosine aminohydrolase (EC 3.5.4.1), encoded by ecas:ECBG_00307 or sfa:Sfla_2548 or mmed:Mame_02842.
- dUTP + H2O => PPi + 2 H+ + dUMP in the cytosol. Dutp Pyrophosphatase (EC 3.6.1.19, 3.6.1.23), encoded by ntr:B0W44_04475 or ega:AL523_05145 or gct:GC56T3_0826.
- H+ + Orotidylic acid => CO2 + UMP in the cytosol. ODCase (EC 4.1.1.23), encoded by ecas:ECBG_00987.
- UppppU + H2O => UTP + H+ + UMP in the cytosol. P1,P4-Bis(5'-Uridyl)-Tetraphosphate Uridylohydrolase (EC 3.6.1.17), encoded by pyw:PYWP30_01139.
- H2O + ATP + L-Glutamine + UTP => ADP + Phosphate + L-Glutamate + CTP + 2 H+ in the cytosol. CTP synthase (EC 6.3.4.2), encoded by ecas:ECBG_02572.
- ATP + NH3 + UTP => ADP + Phosphate + CTP + 2 H+ in the cytosol. Utp:Ammonia Ligase (Adp-Forming) (EC 6.3.4.2), encoded by ecas:ECBG_02572.
- ATP + CMP + H+ <=> ADP + CDP in the cytosol. Cytidylate Kinase (EC 2.7.4.14, 2.7.4.25), encoded by ega:AL523_10235.
- dCTP + H2O => PPi + 2 H+ + dCMP in the cytosol. dCTP nucleotidohydrolase (EC 3.6.1.12, 3.6.1.65, 3.6.1.9), encoded by enm:EBS_0088.

Genes: ecas:ECBG_00986, acou:A5CBH24_14940, ecas:ECBG_00702, kan:IMCC3317_37380, tfa:BW733_11380, sphz:E3D81_00260, taci:TDSAC_0959, tum:CBW65_01530, emt:CPZ25_015905, cov:EKO29_13280, nmk:CHR53_23625, bih:BIP78_1623, tco:Theco_1499, pasa:BAOM_4499, sse:Ssed_2345, ecas:ECBG_02423, tum:CBW65_02140, ega:AL523_06320, ega:AL523_06280, ecas:ECBG_01373, ega:AL523_13520, nfn:NFRAN_0026, haxi:HAALTHF_04080n, ega:AL523_13525, ecas:ECBG_00307, sfa:Sfla_2548, mmed:Mame_02842, ntr:B0W44_04475, ega:AL523_05145, gct:GC56T3_0826, amt:Amet_4520, ega:AL523_08615, ecas:ECBG_00059, jpo:G7058_09485, ecas:ECBG_00987, ecas:ECBG_02360, ecas:ECBG_00995, ega:AL523_15080, ecas:ECBG_01366, sagp:V193_04415, pyw:PYWP30_01139, ega:AL523_12325, ecas:ECBG_00993, ecas:ECBG_02381, ecas:ECBG_02355, ega:AL523_10235, ecas:ECBG_01869, ecas:ECBG_00586, ega:AL523_13515, ecas:ECBG_01935, ega:AL523_12545, ecas:ECBG_00988, ecas:ECBG_02050, ecas:ECBG_02572, enm:EBS_0088